One subsystem of 2025-01-21-gap-filled-all-sequential (C-CoMP-STC/GEM-mit1002), a genome-scale metabolic model of an organism or community that the file does not name: 17 reactions and 7 genes.
The model file names no subsystems; reactions are grouped by the subsystem or pathway that their identifiers have in BiGG, VMH, KEGG or MetaCyc, so a group may be only a fragment of its pathway.

reaction | equation | compartment | EC | gene rule | PMID
5-aminolevulinate hydro-lyase (adding 5-aminolevulinate and cyclizing; porphobilinogen-forming) | 2 5-Aminolevulinate => 2 H2O + H+ + Porphobilinogen | cytosol | 4.2.1.24 | 496_gene | -
porphobilinogen:(4-[2-carboxyethyl]-3-[carboxymethyl]pyrrol-2-yl)methyltransferase (hydrolysing) | H2O + 4 Porphobilinogen => Hydroxymethylbilane + 4 NH3 | cytosol | 2.5.1.61, 4.3.1.8 | - | -
Hydroxymethylbilane hydro-lyase(cyclizing) | Hydroxymethylbilane => H2O + UroporphyrinogenIII | cytosol | 4.2.1.75 | - | -
Uroporphyrinogen-III carboxy-lyase | 4 H+ + UroporphyrinogenIII => 4 CO2 + CoproporphyrinogenIII | cytosol | 4.1.1.37 | - | -
coproporphyrinogen-III:S-adenosyl-L-methionine oxidoreductase(decarboxylating) | 2 S-Adenosyl-L-methionine + CoproporphyrinogenIII => 2 CO2 + 2 L-Methionine + ProtoporphyrinogenIX + 2 5'-Deoxyadenosine | cytosol | 1.3.98.3, 1.3.99.22 | 2239_gene | -
Protoporphyrinogen-IX:oxygen oxidoreductase | 3 O2 + 2 ProtoporphyrinogenIX => 2 Protoporphyrin + 6 H2O | cytosol | 1.3.3.4 | - | -
protoheme ferro-lyase (protoporphyrin-forming) | Protoporphyrin + Fe2+ => Heme + 2 H+ | cytosol | 4.99.1.1 | - | -
Coproporphyrinogen:oxygen oxidoreductase(decarboxylating) | O2 + 2 H+ + CoproporphyrinogenIII => 2 H2O + 2 CO2 + ProtoporphyrinogenIX | cytosol | 1.3.3.3 | 25_gene | -
S-Adenosyl-L-methionine:uroporphyrin-III C-methyltransferase | NAD + Precorrin 2 <=> NADH + 2 H+ + Sirohydrochlorin | cytosol | 1.3.1.76 | 682_gene | -
S-Adenosyl-L-methionine:uroporphyrin-III C-methyltransferase | 2 H+ + Siroheme <=> Sirohydrochlorin + Fe2+ | cytosol | 4.99.1.4 | 682_gene | -
Fe(II):oxygen oxidoreductase | O2 + 4 H+ + 4 Fe2+ => 2 H2O + 4 fe3 | cytosol | 1.16.3.1 | 2048_gene and 2047_gene and 2046_gene | -
ATP:cobinamide Cobeta-adenosyltransferase | ATP + H+ + Cobinamide => Triphosphate + Adenosyl cobinamide | cytosol | 2.5.1.17 | - | -
Adenosyl cobinamide kinase | Adenosyl cobinamide + ATP => Adenosyl cobinamide phosphate + ADP + H+ | cytosol | 2.7.1.156 | - | -
Adenosyl cobinamide phosphate guanyltransferase | GTP + Adenosyl cobinamide phosphate => Adenosylcobinamide-GDP + PPi + H+ | cytosol | 2.7.7.62 | - | -
Adenosylcobalamin 5'-phosphate synthase | alpha-Ribazole + Adenosylcobinamide-GDP => H+ + GMP + Calomide | cytosol | 2.7.8.26 | - | -
Nicotinate-nucleotide:dimethylbenzimidazole phospho-D-ribosyltransferase | Nicotinate ribonucleotide + Dimethylbenzimidazole => H+ + Niacin + alpha-Ribazole 5'-phosphate | cytosol | 2.4.2.21 | - | -
alpha-ribazole 5-phosphate phosphatase | alpha-Ribazole 5'-phosphate + H2O => alpha-Ribazole + Phosphate | cytosol | 3.1.3.73 | - | -

Genes: 496_gene, 682_gene, 2239_gene, 25_gene, 2048_gene, 2047_gene, 2046_gene

Subsystem: Porphyrin and chlorophyll metabolism